SRR9205618.asm1 (Gibbons-Lab/2021_microbiome_course_data): Anaplerotic Reactions
Organism: an organism or community that the file does not name
5 reactions and 5 genes.
The model file names no subsystems; reactions are grouped by the subsystem or pathway that their identifiers have in BiGG, VMH, KEGG or MetaCyc, so a group may be only a fragment of its pathway.

1. Malic enzyme (NAD), EC 1.1.1.38, 1.1.1.39
   L-Malate + NAD+ => CO2 + NADH + Pyruvate  (cytosol)
   Genes: k141_38_45

2. Malic enzyme (NADP), EC 1.1.1.40
   L-Malate + NADP+ => CO2 + NADPH + Pyruvate  (cytosol)
   Genes: k141_38_45

3. Inorganic diphosphatase, EC 3.6.1.1
   H2O + Diphosphate => H+ + 2 Phosphate  (cytosol)
   Genes: k141_36_46 or k141_58_192 or k141_64_63

4. Inorganic triphosphatase, EC 3.6.1.25
   H2O + Inorganic triphosphate => H+ + Phosphate + Diphosphate  (cytosol)
   Genes: k141_58_192

5. Phosphoenolpyruvate carboxykinase, EC 4.1.1.49
   ATP + Oxaloacetate => ADP + CO2 + Phosphoenolpyruvate  (cytosol)
   Genes: k141_40_154